fwgem Ectocarpus sp6 SP: pentose phosphate pathway (non-oxidative branch)
Organism: Ectocarpus
5 reactions and 10 genes.

1. Sedoheptulose-7-phosphate:D-glyceraldehyde-3-phosphate (1TRANSKETO-RXN)
   D-sedoheptulose 7-phosphate + D-glyceraldehyde 3-phosphate <-> D-ribose 5-phosphate + D-xylulose 5-phosphate  (cytosol)
   Genes: (Ecto_sp6_S_contig10_651_1) or (Ecto_sp6_S_contig10_638_1) or (Ecto_sp6_S_contig4_11468_1)

2. D-Ribose-5-phosphate ketol-isomerase (RIB5PISOM-RXN)
   D-ribose 5-phosphate <-> D-ribulose 5-phosphate  (cytosol)
   Genes: (Ecto_sp6_S_contig100_696_1) or (Ecto_sp6_S_contig65_15435_1) or (Ecto_sp6_S_contig16_4586_1)

3. D-Ribulose-5-phosphate 3-epimerase (RIBULP3EPIM-RXN)
   D-ribulose 5-phosphate <-> D-xylulose 5-phosphate  (cytosol)
   Genes: (Ecto_sp6_S_contig137_3301_1) or (Ecto_sp6_S_contig3_9110_1)

4. D-Fructose 6-phosphate:D-glyceraldehyde-3-phosphate glycolaldehyde transferase (2TRANSKETO-RXN)
   D-erythrose 4-phosphate + D-xylulose 5-phosphate <-> β-D-fructofuranose 6-phosphate + D-glyceraldehyde 3-phosphate  (cytosol)
   Genes: (Ecto_sp6_S_contig4_11468_1) or (Ecto_sp6_S_contig10_651_1) or (Ecto_sp6_S_contig10_638_1)

5. Sedoheptulose-7-phosphate:D-glyceraldehyde-3-phosphate (TRANSALDOL-RXN)
   D-sedoheptulose 7-phosphate + D-glyceraldehyde 3-phosphate <-> β-D-fructofuranose 6-phosphate + D-erythrose 4-phosphate  (cytosol)
   Genes: (Ecto_sp6_S_contig33_10001_1) or (Ecto_sp6_S_contig170_4991_1)

Genes: Ecto_sp6_S_contig10_651_1, Ecto_sp6_S_contig10_638_1, Ecto_sp6_S_contig4_11468_1, Ecto_sp6_S_contig100_696_1, Ecto_sp6_S_contig65_15435_1, Ecto_sp6_S_contig16_4586_1, Ecto_sp6_S_contig137_3301_1, Ecto_sp6_S_contig3_9110_1, Ecto_sp6_S_contig33_10001_1, Ecto_sp6_S_contig170_4991_1